Cardiolipin Biosynthesis CL(14:0/18:2(9Z,11Z)/21:0/23:0) (SMP0661531)

Organism: Rattus norvegicus
Category: Metabolite Pathway / Metabolic
Propagated by homology from SMP0221013

Summary
Cardiolipin (CL) is an important component of the inner mitochondrial membrane where it constitutes about 20% of the total lipid composition. It is essential for the optimal function of numerous enzymes that are involved in mitochondrial energy metabolism (Wikipedia). Cardiolipin biosynthesis occurs mainly in the mitochondria, but there also exists an alternative synthesis route for CDP-diacylglycerol that takes place in the endoplasmic reticulum. This second route may supplement this pathway. All membrane-localized enzymes are coloured dark green in the image. First, dihydroxyacetone phosphate (or glycerone phosphate) from glycolysis is used by the cytosolic enzyme glycerol-3-phosphate dehydrogenase [NAD(+)] to synthesize sn-glycerol 3-phosphate. Second, the mitochondrial outer membrane enzyme glycerol-3-phosphate acyltransferase esterifies an acyl-group to the sn-1 position of sn-glycerol 3-phosphate to form 1-acyl-sn-glycerol 3-phosphate (lysophosphatidic acid or LPA). Third, the enzyme 1-acyl-sn-glycerol-3-phosphate acyltransferase converts LPA into phosphatidic acid (PA or 1,2-diacyl-sn-glycerol 3-phosphate) by esterifying an acyl-group to the sn-2 position of the glycerol backbone. PA is then transferred to the inner mitochondrial membrane to continue cardiolipin synthesis. Fourth, magnesium-dependent phosphatidate cytidylyltransferase catalyzes the conversion of PA into CDP-diacylglycerol. Fifth, CDP-diacylglycerol--glycerol-3-phosphate 3-phosphatidyltransferase synthesizes phosphatidylglycerophosphate (PGP). Sixth, phosphatidylglycerophosphatase and protein-tyrosine phosphatase dephosphorylates PGP to form phosphatidylglycerol (PG). Last, cardiolipin synthase catalyzes the synthesis of cardiolipin by transferring a phosphatidyl group from a second CDP-diacylglycerol to PG. It requires a divalent metal cation cofactor.

References
PMID 15057822, PMID 22673903, PMID 15489334, PMID 15632090